One subsystem of Path2Models BMID000000141503, a genome-scale metabolic model of Methanococcoides burtonii (strain DSM 6242): 3 reactions and 4 genes.
The model assigns no subsystems; reactions are grouped by the KEGG pathway of their KEGG reaction, so a group may be only a fragment of its pathway. Arrows are two-way because the pipeline did not curate directions.

reaction | equation | compartment | EC | gene rule | PMID
R05976_c | Dolichyl diphosphate + MNXM9288 <-> Protein asparagine + MNXM9308 | intracellular | 2.4.99.18 | MBUR_RS08145 | -
UDP-N-acetyl-D-glucosamine:dolichyl-phosphate N-acetyl-D-glucosamine phosphotransferase | UDP-N-acetyl-alpha-D-glucosamine(2-) + Dolichyl phosphate <-> UMP(2-) + N-Acetyl-D-glucosaminyldiphosphodolichol | intracellular | 2.7.8.15 | MBUR_RS00630 | -
GDPmannose:dolichyl-phosphate O-beta-D-mannosyltransferase | H(+) + GDP-alpha-D-mannose + Dolichyl phosphate <-> Dolichyl phosphate D-mannose + GDP(2-) | intracellular | 2.4.1.83 | aglJ or MBUR_RS08325 | -

Genes: MBUR_RS08145, MBUR_RS00630, aglJ, MBUR_RS08325

Subsystem: N-Glycan biosynthesis